EMBL GEMs Eubacterium sulci ATCC 35585: Cysteine Metabolism
Organism: Eubacterium sulci ATCC 35585
8 reactions and 7 genes.
The model file names no subsystems; reactions are grouped by the subsystem or pathway that their identifiers have in BiGG, VMH, KEGG or MetaCyc, so a group may be only a fragment of its pathway.

1. Alanyl aminopeptidase (cys-gly), EC 3.4.13.18
   Cys-Gly + H2O → L-Cysteine + Glycine  (cytosol)
   Genes: WP_034811677.1 or WP_034813388.1

2. Cysteine Desulfhydrase, EC 4.4.1.8
   L-Cysteine + H2O → Hydrogen sulfide + Ammonium + Pyruvate  (cytosol)
   Genes: WP_034811217.1

3. Cysteine synthase, EC 2.5.1.65
   O-Acetyl-L-serine + Hydrogen sulfide → Acetate + L-Cysteine + H+  (cytosol)
   Genes: WP_034813375.1

4. Cysteine desulfurase
   L-Cysteine → L-Alanine + Sulfur  (cytosol)
   Genes: WP_034811677.1

5. 3',5'-bisphosphate nucleotidase, EC 3.1.3.7
   H2O + Adenosine 3',5'-bisphosphate → AMP + Phosphate  (cytosol)
   Genes: WP_034812881.1

6. Sulfate adenyltransferase, EC 2.7.7.4
   ATP + GTP + H2O + Sulfate → Adenosine 5'-phosphosulfate + GDP + Phosphate + Diphosphate  (cytosol)
   Genes: WP_034812889.1

7. Adenylyl-sulfate kinase, EC 2.7.1.25
   Adenosine 5'-phosphosulfate + ATP → ADP + H+ + 3'-Phosphoadenylyl sulfate  (cytosol)

8. Serine O-acetyltransferase, EC 2.3.1.30
   Acetyl-CoA + L-Serine ⇌ O-Acetyl-L-serine + CoA  (cytosol)
   Genes: WP_034811804.1

Genes: WP_034811677.1, WP_034813388.1, WP_034812881.1, WP_034811217.1, WP_034813375.1, WP_034812889.1, WP_034811804.1